KBase model GCF_000242635.2, a genome-scale metabolic model of Solitalea canadensis DSM 3403: subsystems with one or two reactions
The model file names no subsystems; reactions are grouped by the subsystem or pathway that their identifiers have in BiGG, VMH, KEGG or MetaCyc, so a group may be only a fragment of its pathway.

Benzoate degradation
- NADP + (S)-3-Hydroxybutyryl-CoA ⇌ NADPH + H+ + Acetoacetyl-CoA in the cytosol. (S)-3-Hydroxybutanoyl-CoA:NADP+ oxidoreductase (EC 1.1.1.157), encoded by SOLCA_RS06705.
- O2 + Protocatechuate → 2 H+ + 3-Carboxy-cis,cis-muconate in the cytosol. Protocatechuate:oxygen 3,4-oxidoreductase (decyclizing) (EC 1.13.11.3), encoded by SOLCA_RS08615.

Cysteine Metabolism
- H2O + ATP + GTP + Sulfate ⇌ Phosphate + PPi + GDP + H+ + APS in the cytosol. Sulfate adenyltransferase, encoded by SOLCA_RS11190 and SOLCA_RS11185.
- H2S2O3 + O-Acetyl-L-serine + trdrd → Acetate + H+ + Sulfite + L-Cysteine + trdox in the cytosol. O3-acetyl-L-serine:thiosulfate 2-amino-2-carboxyethyltransferase (reducing, L-cysteine-forming) (EC 2.5.1.47, 2.5.1.49), encoded by SOLCA_RS13845 and SOLCA_RS03410.

Pentose and glucuronate interconversions
- Xylose ⇌ D-Lyxulose in the cytosol. D-xylose aldose-ketose-isomerase (EC 5.3.1.5), encoded by SOLCA_RS07835.
- ATP + D-Lyxulose ⇌ ADP + H+ + D-Xylulose5-phosphate in the cytosol. ATP:D-xylulose 5-phosphotransferase (EC 2.7.1.17), encoded by SOLCA_RS07830.

glycerol-3-phosphate to cytochrome bo oxidase electron transfer
- Glycerol-3-phosphate + Ubiquinone-8 → Glycerone-phosphate + Ubiquinol-8 in the cytosol. sn-glycerol 3-phosphate:ubiquinone-8 oxidoreductase (EC 1.1.5.3, 1.1.99.5), encoded by SOLCA_RS03530.
- Glycerol-3-phosphate + 2-Demethylmenaquinone 8 → Glycerone-phosphate + 2-Demethylmenaquinol 8 in the cytosol. anaerobic glycerol-3-phosphate dehydrogenase (EC 1.1.5.3, 1.1.99.5), encoded by SOLCA_RS03530.

Alternate Carbon Metabolism
- H2O + LACT ⇌ D-Glucose + Galactose in the cytosol. Lactose galactohydrolase (EC 3.2.1.108, 3.2.1.23), encoded by SOLCA_RS08595 and SOLCA_RS07360 and SOLCA_RS10600 and SOLCA_RS11775 and SOLCA_RS14095 and SOLCA_RS06475 and SOLCA_RS06020 and SOLCA_RS07875.
- Acetyl-CoA + Maltose → CoA + Acetyl-maltose in the cytosol. Acetyl-CoA:maltose O-acetyltransferase (EC 2.3.1.79), encoded by SOLCA_RS20055 and SOLCA_RS14320.

superpathway of (Kdo)2-lipid A biosynthesis
- D-Arabinose5-phosphate ⇌ D-Ribulose5-phosphate in the cytosol. D-arabinose-5-phosphate aldose-ketose-isomerase (EC 5.3.1.13), encoded by SOLCA_RS09320.

(aminomethyl)phosphonate degradation
- H2O + PPi → 2 Phosphate + H+ in the cytosol. diphosphate phosphohydrolase (EC 3.6.1.1), encoded by SOLCA_RS18245.

Methionine Metabolism
- L-Serine + Homocysteine ⇌ H2O + Cystathionine in the cytosol. L-Serine hydro-lyase (adding homocysteine) (EC 4.2.1.22), encoded by SOLCA_RS05625.

Ascorbate and aldarate metabolism
- O2 + L-Gulonolactone → H2O2 + L-xylo-Hexulonolactone in the cytosol. L-gulono-1,4-lactone:oxygen 2-oxidoreductase (EC 1.1.3.8), encoded by SOLCA_RS06675.
- L-Ascorbate + H+ ⇌ L-xylo-Hexulonolactone in the cytosol. rxn00449 (EC 1.1.3.8), encoded by SOLCA_RS06675.

Taurine and hypotaurine metabolism
- ATP + Acetate ⇌ ADP + Acetylphosphate in the cytosol. ATP:acetate phosphotransferase (EC 2.7.2.1, 2.7.2.15), encoded by SOLCA_RS05640.
- Phosphate + Acetyl-CoA ⇌ CoA + Acetylphosphate in the cytosol. acetyl-CoA:phosphate acetyltransferase (EC 2.3.1.8), encoded by SOLCA_RS05645.

Transport, Vacuolar
- H2O [cytosol] → H2O [extracellular space]. H2Ot5, no gene assigned.

Inositol phosphate metabolism
- H2O + Inositol 1-phosphate → Phosphate + L-Inositol in the cytosol. 1D-myo-Inositol 1-phosphate phosphohydrolase (EC 3.1.3.25), encoded by SOLCA_RS08370.
- H2O + Inositol 4-phosphate → Phosphate + L-Inositol in the cytosol. 1D-myo-Inositol 4-phosphate phosphohydrolase (EC 3.1.3.25), encoded by SOLCA_RS08370.

Purine and Pyrimidine Biosynthesis
- S-Dihydroorotate + Menaquinone 8 → Orotate + Menaquinol 8 in the cytosol. dihydroorotic acid (menaquinone-8) (EC 1.3.3.1), encoded by SOLCA_RS11525.

Cyanoamino acid metabolism
- L-Glutamate + L-3-Cyanoalanine ⇌ H2O + gamma-Glutamyl-beta-cyanoalanine in the cytosol. (5-Glutamyl)-peptide:amino-acid 5-glutamyltransferase (EC 2.3.2.2), encoded by SOLCA_RS15375.

glycerol degradation I
- Glycerol [cytosol] ⇌ Glycerol [extracellular space]. glycerol transport in/out via diffusion reversible, encoded by SOLCA_RS15680 and SOLCA_RS12550.

superpathway of phospholipid biosynthesis I (bacteria)
- Glycerol-3-phosphate + strcoa → CoA + 1-octadecanoyl-sn-glycerol 3-phosphate in the cytosol. acyl-CoA:sn-glycerol-3-phosphate 1-O-acyltransferase (EC 2.3.1.15), encoded by SOLCA_RS11995 and SOLCA_RS15925.

Carbon fixation in photosynthetic organisms
- Sedoheptulose 1,7-bisphosphate ⇌ Glycerone-phosphate + D-Erythrose4-phosphate in the cytosol. Sedoheptulose 1,7-bisphosphate D-glyceraldehyde-3-phosphate-lyase (EC 4.1.2.-, 4.1.2.13), encoded by SOLCA_RS11370 or SOLCA_RS11300.
- D-fructose-6-phosphate + Glyceraldehyde3-phosphate ⇌ D-Xylulose5-phosphate + D-Erythrose4-phosphate in the cytosol. D-Fructose 6-phosphate:D-glyceraldehyde-3-phosphate glycolaldehyde transferase (EC 2.2.1.1), encoded by SOLCA_RS02615 or SOLCA_RS02620.

Aminobenzoate degradation
- H2O + Benzamide → NH3 + Benzoate in the cytosol. Acylamide aminohydrolase (EC 3.5.1.4), encoded by SOLCA_RS06845.
- H2O + 4-Nitrophenyl phosphate → Phosphate + PNP in the cytosol. 4-Nitrophenyl phosphate phosphohydrolase (EC 3.1.3.1, 3.1.3.2, 3.1.3.41), encoded by SOLCA_RS11570 and SOLCA_RS06810.

Sulfur metabolism
- APS + trdrd → AMP + H+ + Sulfite + trdox in the cytosol. AMP,sulfite:thioredoxin-disulfide oxidoreductase(adenosine-5'-phosphosulfate-forming) (EC 1.8.4.10), encoded by SOLCA_RS11195.
- 3-phosphoadenylylsulfate + trdrd → Adenosine 3-5-bisphosphate + H+ + Sulfite + trdox in the cytosol. adenosine 3',5'-bisphosphate,sulfite:oxidized-thioredoxin oxidoreductase (3'-phosphoadenosine-5'-phosphosulfate -forming) (EC 1.8.4.8), encoded by SOLCA_RS11195.

Transport, periplasmatic
- H+ [extracellular space] + Uridine [extracellular space] ⇌ H+ [cytosol] + Uridine [cytosol]. Uridine permease, encoded by SOLCA_RS09365.

superoxide radicals degradation
- 2 H+ + 2 O2- → O2 + H2O2 in the cytosol. Superoxide:superoxide oxidoreductase (EC 1.15.1.1), encoded by SOLCA_RS17160.

superpathway of chorismate metabolism
- H2O + GTP → Formate + H+ + 7,8-Dihydroneopterin 3'-triphosphate in the cytosol. GTP 7,8-8,9-dihydrolase (EC 3.5.4.16), encoded by SOLCA_RS20995.
- 1-4-Dihydroxy-2-naphthoate + Farnesylfarnesylgeraniol → CO2 + PPi + 2-Demethylmenaquinol 8 in the cytosol. 1,4-dihydroxy-2-naphthoate octaprenyltransferase (EC 2.5.1.74), no gene assigned.

Lysine degradation
- 2-Oxo-6-aminocaproate → H2O + H+ + delta1-Piperideine-2-carboxylate in the cytosol. 6-Amino-2-oxohexanoate cyclation, no gene assigned.
- NADH + H+ + Crotonyl-CoA → NAD + Butyryl-CoA in the cytosol. Butanoyl-CoA:(acceptor) 2,3-oxidoreductase (EC 1.3.1.44, 1.3.8.1), encoded by (SOLCA_RS01970 and SOLCA_RS15350) or SOLCA_RS17100.

Citric Acid Cycle
- Fumarate + Menaquinol 8 ⇌ Succinate + Menaquinone 8 in the cytosol. fumarate reductase (EC 1.3.99.1), encoded by SOLCA_RS18430 or (SOLCA_RS18430 and SOLCA_RS18425).
- Fumarate + 2-Demethylmenaquinol 8 ⇌ Succinate + 2-Demethylmenaquinone 8 in the cytosol. fumarate reductase (EC 1.3.99.1), encoded by SOLCA_RS18430 or (SOLCA_RS18430 and SOLCA_RS18425).

Oxidoreduction of electron transfer metabolites
- NADH [cytosol] + 4.5 H+ [cytosol] + Ubiquinone-8 [cytosol] ⇌ NAD [cytosol] + 3.5 H+ [extracellular space] + Ubiquinol-8 [cytosol]. NADH dehydrogenase (ubiquinone-8 & 3.5 protons) (EC 1.6.5.3), encoded by SOLCA_RS15210 and SOLCA_RS18280 and SOLCA_RS15195 and SOLCA_RS15145 and SOLCA_RS18300 and SOLCA_RS18310 and SOLCA_RS03070 and SOLCA_RS15160 and SOLCA_RS03050 and SOLCA_RS18255 and SOLCA_RS08470 and SOLCA_RS18295 and SOLCA_RS15170 and SOLCA_RS18320 and SOLCA_RS15165 and SOLCA_RS15205 and SOLCA_RS06570 and SOLCA_RS15185 and SOLCA_RS15190 and SOLCA_RS15140 and SOLCA_RS03055 and SOLCA_RS18305 and SOLCA_RS18275 and SOLCA_RS18265 and SOLCA_RS15200 and SOLCA_RS18285 and SOLCA_RS18260 and SOLCA_RS15175 and SOLCA_RS08475 and SOLCA_RS18290 and SOLCA_RS18270 and SOLCA_RS03040 and SOLCA_RS15180 and SOLCA_RS03045 and SOLCA_RS18315 and SOLCA_RS03060 and SOLCA_RS03065.

rubber biosynthesis
- Isopentenyldiphosphate + Farnesyldiphosphate → PPi + H+ + trans,trans,cis-Geranylgeranyl diphosphate in the cytosol. Farnesyl diphosphate:Isopentenyl diphosphate farnesyl cistransferase (EC 2.5.1.-), encoded by SOLCA_RS02740.

Lipid A-core biosynthesis (E. coli K-12)
- 3 H+ + kdo2-lipid a + ADP-L-glycero-D-manno-heptose → ADP + heptosyl-kdo2-lipidA in the cytosol. heptosyltransferase I (LPS core synthesis) (EC 2.4.-.-), no gene assigned.
- ADP-L-glycero-D-manno-heptose + heptosyl-kdo2-lipidA ⇌ ADP + heptosyl-heptosyl-kdo2-lipidA in the cytosol. heptosyltransferase II (LPS core synthesis) (EC 2.-.-.-), encoded by SOLCA_RS11080.

Lipids
- NADH + H+ + (2E)-Hexadecenoyl-CoA → NAD + Palmitoyl-CoA in the cytosol. acyl-CoA dehydrogenase (hexadecanoyl-CoA), encoded by SOLCA_RS01970 and SOLCA_RS15350.

Butanoate metabolism
- NADH + H+ + Butanal ⇌ NAD + n-Butanol in the cytosol. rxn02527 (EC 1.1.1.-), encoded by SOLCA_RS06995.
- ATP + CoA + Acetoacetate → PPi + AMP + H+ + Acetoacetyl-CoA in the cytosol. Acetoacetate:CoA ligase (AMP-forming) (EC 6.2.1.16), encoded by SOLCA_RS08080 and SOLCA_RS17270 and SOLCA_RS15385 and SOLCA_RS15380 and SOLCA_RS03790.

ATP biosynthesis
- ADP [cytosol] + Phosphate [cytosol] + 4 H+ [extracellular space] ⇌ H2O [cytosol] + ATP [cytosol] + 3 H+ [cytosol]. F(1)-ATPase (EC 3.6.3.14, 7.1.2.2), encoded by SOLCA_RS13645 and SOLCA_RS16120 and SOLCA_RS16125 and SOLCA_RS13640 and SOLCA_RS16130.

adenosylcobalamin biosynthesis II (aerobic)
- S-Adenosyl-L-methionine + UroporphyrinogenIII ⇌ S-Adenosyl-homocysteine + H+ + Precorrin 1 in the cytosol. S-adenosyl-L-methionine:uroporphyrinogen-III C-methyltransferase (EC 2.1.1.107), encoded by SOLCA_RS09735 and SOLCA_RS11155.
- S-Adenosyl-L-methionine + Precorrin 1 ⇌ S-Adenosyl-homocysteine + Precorrin 2 in the cytosol. S-adenosyl-L-methionine:precorrin-1 C-methyltransferase (EC 2.1.1.107), encoded by SOLCA_RS09735 and SOLCA_RS11155.

D-Alanine metabolism
- L-Alanine ⇌ D-Alanine in the cytosol. alanine racemase (EC 5.1.1.1), encoded by SOLCA_RS06130.
- ATP + 2 D-Alanine → ADP + Phosphate + H+ + Ala-Ala in the cytosol. D-AlanineD-Alanine ligase (ADP-forming) (EC 6.3.2.4), no gene assigned.

Tyrosine metabolism
- H+ + L-Tyrosine → CO2 + Tyramine in the cytosol. L-tyrosine carboxy-lyase (tyramine-forming) (EC 4.1.1.25, 4.1.1.28), encoded by SOLCA_RS03030.

superpathway of methylglyoxal degradation
- D-Lactate + Ubiquinone-8 → Pyruvate + Ubiquinol-8 in the cytosol. D-lactate dehydrogenase (EC 1.1.-.-, 1.1.2.4, 1.1.5.-), encoded by SOLCA_RS07200.

aerobic respiration I (cytochrome c)
- NADH + H+ + Ubiquinone-8 → NAD + Ubiquinol-8 in the cytosol. dihydronicotinamide adenine dinucleotide-coenzyme Q reductase (EC 1.6.5.2, 1.6.5.3, 1.6.5.9), encoded by SOLCA_RS11240.
- Succinate + Ubiquinone-8 ⇌ Fumarate + Ubiquinol-8 in the cytosol. fumarate reductase complex (i.e. FRD, involved in anaerobic respiration, repressed in aerobic respiration) (EC 1.3.5.1, 1.3.99.1), encoded by SOLCA_RS18430 or (SOLCA_RS18430 and SOLCA_RS18425).

enterobacterial common antigen biosynthesis
- UDP-N-acetylglucosamine + Undecaprenylphosphate ⇌ UMP + Undecaprenyl diphospho N-acetyl-glucosamine in the cytosol. UDP-N-acetyl-D-glucosamine:undecaprenyl-phosphate N-acetyl-D-glucosamine phosphotransferase (EC 2.7.8.33), encoded by SOLCA_RS21210.

pyruvate fermentation to hexanol (engineered)
- NADH + H+ + (2E)-Hexenoyl-CoA → NAD + Hexanoyl-CoA in the cytosol. trans-2-hexenoyl-CoA  reductase (NAD+) (EC 1.3.1.44), encoded by SOLCA_RS01970 and SOLCA_RS15350.

long-chain fatty acid activation
- ATP + CoA + ocdca → PPi + AMP + H+ + strcoa in the cytosol. acyl-coenzyme A ligase (EC 6.2.1.3), encoded by SOLCA_RS08080 and SOLCA_RS17270 and SOLCA_RS15385 and SOLCA_RS15380 and SOLCA_RS03790.
- ATP + CoA + Myristic acid → PPi + AMP + H+ + Myristoyl-CoA in the cytosol. acyl-coenzyme A ligase (EC 6.2.1.3), encoded by SOLCA_RS08080 and SOLCA_RS17270 and SOLCA_RS15385 and SOLCA_RS15380 and SOLCA_RS03790.

Valine, leucine, and isoleucine metabolism
- NAD + 3-Hydroxyisobutyrate ⇌ NADH + H+ + 3-Oxo-2-methylpropanoate in the cytosol. 3-Hydroxy-2-methylpropanoate:NAD+ oxidoreductase (EC 1.1.1.31), encoded by SOLCA_RS15365.
- NAD + 2-Isopropylmalate → NADH + CO2 + 4MOP in the cytosol. 3-isopropylmalate dehydrogenase, no gene assigned.

Carbon fixation pathways in prokaryotes
- Fumarate + FADH2 → FAD + Succinate + H+ in the cytosol. Succinate:(acceptor) oxidoreductase (EC 1.3.99.1), encoded by SOLCA_RS18430 and SOLCA_RS18425.

superpathway of cytosolic glycolysis (plants), pyruvate dehydrogenase and TCA cycle
- NAD + CoA + 2-Oxoglutarate ⇌ NADH + CO2 + Succinyl-CoA in the cytosol. 2-Oxoglutarate dehydrogenase complex (EC 1.2.1.M9, 1.2.4.2, 1.8.1.4), encoded by SOLCA_RS15285 or (SOLCA_RS13085 and SOLCA_RS15130) or SOLCA_RS15280.

Styrene degradation
- H2O + Acrylamide → NH3 + Acrylate in the cytosol. AMID5 (EC 3.5.1.4), encoded by SOLCA_RS06845.

trehalose biosynthesis I
- UDP-glucose + D-glucose-6-phosphate ⇌ UDP + Trehalose 6-phosphate in the cytosol. UDPglucose:D-glucose-6-phosphate 1-alpha-D-glucosyltransferase (EC 2.4.1.15), encoded by SOLCA_RS10045.

Nucleotide Metabolism
- AMP + Triphosphate ⇌ ADP + PPi in the cytosol. adenylate kinase (Inorganic triphosphate), encoded by SOLCA_RS13610.

superpathway of histidine, purine, and pyrimidine biosynthesis
- S-Dihydroorotate + Ubiquinone-8 → Orotate + Ubiquinol-8 in the cytosol. (S)-dihydroorotate:quinone oxidoreductase (EC 1.3.3.1, 1.3.5.2), encoded by SOLCA_RS11525.

Transport, Outer Membrane Porin
- K+ [extracellular space] ⇌ K+ [cytosol]. Potassium uptake (EC 1.A.1.-.-), encoded by SOLCA_RS19120 and SOLCA_RS10075.

sedoheptulose bisphosphate bypass
- ATP + Sedoheptulose7-phosphate ⇌ ADP + H+ + Sedoheptulose 1,7-bisphosphate in the cytosol. ATP:Sedoheptulose 7-phosphate 1-phosphotransferase (EC 2.7.1.11), encoded by SOLCA_RS20120 and SOLCA_RS02315.

Alternate Carbon
- S-Adenosyl-L-methionine + trans-Aconitate ⇌ S-Adenosyl-homocysteine + (E)-3-(Methoxycarbonyl)pent-2-enedioate in the cytosol. S-adenosyl-L-methionine:(E)-prop-1-ene-1,2,3-tricarboxylate 2'-O-methyltransferase (EC 2.1.1.144), encoded by SOLCA_RS20195.

Fatty acid activation
- ATP + CoA + octadecenoate → PPi + AMP + Octadecenoyl-CoA in the cytosol. fatty-acid--CoA ligase (octadecenoate), encoded by SOLCA_RS08080 and SOLCA_RS17270 and SOLCA_RS15385 and SOLCA_RS15380 and SOLCA_RS03790.

Toluene degradation
- H2O + NADP + p-Hydroxybenzaldehyde → NADPH + 2 H+ + 4-Hydroxybenzoate in the cytosol. 4-Hydroxybenzaldehyde:NADP+ oxidoreductase (EC 1.2.1.7), no gene assigned.

Fatty acid synthesis
- 16 NADPH + 15 H+ + Acetoacetyl-ACP + 7 Malonyl-acyl-carrierprotein- → 8 H2O + 16 NADP + 7 CO2 + 7 ACP + Octadecanoyl-ACP in the cytosol. Fatty acid biosynthesis (n-C18:0), no gene assigned.

Transport, extracellular
- Ca2+ [extracellular space] + H+ [cytosol] → Ca2+ [cytosol] + H+ [extracellular space]. calcium transport in/out via proton antiporter (EC 2.A.19.-.-), no gene assigned.

L-lysine biosynthesis I
- Pyruvate + L-Aspartate4-semialdehyde → 2 H2O + H+ + Dihydrodipicolinate in the cytosol. L-Aspartate-4-semialdehyde hydro-lyase (adding pyruvate and cyclizing) (EC 4.2.1.52), no gene assigned.

Threonine and Lysine Metabolism
- NADPH + NH3 + 2 H+ + tetrahydrodipicolinate → NADP + meso-2,6-Diaminopimelate in the cytosol. diaminopimelate dehydrogenase, no gene assigned.

1,3-propanediol biosynthesis (engineered)
- D-Glucose [extracellular space] + H+ [extracellular space] → D-Glucose [cytosol] + H+ [cytosol]. D-glucose transport in via proton symport, no gene assigned.

trehalose degradation III
- D-glucose-6-phosphate + beta-D-Glucose 1-phosphate → Phosphate + Trehalose 6-phosphate in the cytosol. trehalose 6-phosphate:phosphate b-D-glucosyltransferase (EC 2.4.1.216), no gene assigned.

Teichoic acid biosynthesis
- Isopentenyldiphosphate + all-trans-Hexaprenyl diphosphate → PPi + H+ + all-trans-Heptaprenyl diphosphate in the cytosol. trans-hexaprenyltranstransferase (EC 2.5.1.-, 2.5.1.30), no gene assigned.